sucrose degradation IV (sucrose phosphorylase) in an organism or community that the file does not name
Subsystem of SRR22360824_bin.10 (ParkinsonLab/Chicken_microbiome), a genome-scale metabolic model of an organism or community that the file does not name. It holds 9 reactions and 3 genes.

1. alpha-D-Glucose 1-phosphate 1,6-phosphomutase, EC 5.4.2.2, 2.7.5.1
   Glucose-1-phosphate ⇌ D-glucose-6-phosphate  (cytosol)
   Genes: k141_53185_35_1609

2. D-glucose-6-phosphate aldose-ketose-isomerase, EC 5.3.1.9
   D-glucose-6-phosphate ⇌ D-fructose-6-phosphate  (cytosol)
   Genes: k141_121816_700_1851 or k141_87192_3054_4376

3. beta-D-Glucose 6-phosphate ketol-isomerase, EC 5.3.1.9
   beta-D-Glucose 6-phosphate ⇌ D-fructose-6-phosphate  (cytosol)
   Genes: k141_121816_700_1851 or k141_87192_3054_4376

4. alpha-D-Glucose 6-phosphate ketol-isomerase, EC 5.3.1.9
   D-glucose-6-phosphate ⇌ beta-D-Glucose 6-phosphate  (cytosol)
   Genes: k141_121816_700_1851 or k141_87192_3054_4376

5. alpha-D-glucose 1,6-phosphomutase, EC 5.4.2.2, 2.7.5.1
   Glucose-1-phosphate ⇌ beta-D-Glucose 6-phosphate  (cytosol)
   Genes: k141_53185_35_1609

6. D-Ribose 1,5-phosphomutase, EC 5.4.2.2, 2.7.5.1
   Ribose 1-phosphate ⇌ ribose-5-phosphate  (cytosol)
   Genes: k141_53185_35_1609

7. alpha-D-Hexose 1-phosphate 1,6-phosphomutase, EC 5.4.2.2, 2.7.5.1
   alpha-D-Hexose 1-phosphate ⇌ alpha-D-Hexose 6-phosphate  (cytosol)
   Genes: k141_53185_35_1609

8. D-Ribose 1,5-phosphomutase, EC 5.4.2.2, 2.7.5.1
   Ribose 1-phosphate ⇌ alpha-D-Ribose 5-phosphate  (cytosol)
   Genes: k141_53185_35_1609

9. alpha-D-Glucose 6-phosphate ketol-isomerase, EC 5.3.1.9
   6-O-phosphonato-alpha-D-glucopyranose ⇌ 6-O-phosphonato-beta-D-fructofuranose  (cytosol)
   Genes: k141_121816_700_1851 or k141_87192_3054_4376